Model Exported from COBRA Toolbox (emilpaulitz/PCM): MetaCyc:salicylate biosynthesis I
Organism: an organism or community that the file does not name
4 reactions and 2 genes.

1. chorismate hydroxymutase (R01717_EXP_1)
   2 H+, proton + Chorismate → Isochorismate  (chloroplast)
   Genes: ATTul_0_1G27580

2. chorismate hydroxymutase (reversible) (R01717_REV_EXP_1)
   Isochorismate → 2 H+, proton + Chorismate  (chloroplast)
   Genes: ATTul_0_1G27580

3. chorismate hydroxymutase (R01717_EXP_2)
   2 H+, proton + Chorismate → Isochorismate  (chloroplast)
   Genes: ATTul_0_1G67220

4. chorismate hydroxymutase (reversible) (R01717_REV_EXP_2)
   Isochorismate → 2 H+, proton + Chorismate  (chloroplast)
   Genes: ATTul_0_1G67220

Genes: ATTul_0_1G27580, ATTul_0_1G67220